One subsystem of Eggerthella lenta DSM 2243 (maitevs/proyecto_redes), a genome-scale metabolic model of Eggerthella lenta DSM 2243: 7 reactions and 7 genes.
The model file names no subsystems; reactions are grouped by the subsystem or pathway that their identifiers have in BiGG, VMH, KEGG or MetaCyc, so a group may be only a fragment of its pathway.

1. Chloramphenicol Microbiota nitroreduction
   Chloramphenicol + H+ + NADPH <-> H2O + NADP+ + Nitrosochloramphenicol  (cytosol)
   Genes: 479437.5.1530.peg

2. Clonazepam Microbiota nitroreduction
   Clonazepam + 3 H+ + 3 NADPH <-> 7-Aminoclonazepam + 2 H2O + 3 NADP+  (cytosol)
   Genes: 479437.5.1530.peg

3. Nitrazepam Microbiota nitroreduction
   3 H+ + 3 NADPH + Nitrazepam, Benzalin, Neozepam <-> 7-Amino Nitrozepam + 2 H2O + 3 NADP+  (cytosol)
   Genes: 479437.5.1530.peg

4. B-Galactosidase (Lactulose), Extracellular
   H2O + Lactulose -> D-Fructose + D-Galactose  (extracellular)
   Genes: 479437.5.1238_8.peg

5. Dopamine dehydroxylase
   Dopamine + H+ + NADH -> H2O + M-Tyramine + NAD+  (cytosol)
   Genes: 479437.5.492_46.peg or 479437.5.493_45.peg or 479437.5.494_44.peg

6. Digitoxin reduction
   NADH + Digitoxin <-> NAD+ + 20,22-Dihydrodigitoxin  (cytosol)
   Genes: 479437.5.2591_27.peg or 479437.5.2592_28.peg

7. Digitoxin reduction
   H+ + NADH + Digoxin <-> NAD+ + Dihydrodigoxin  (cytosol)
   Genes: 479437.5.2591_27.peg or 479437.5.2592_28.peg

Subsystem: Drug metabolism